Citrate cycle (TCA cycle) in Clostridium botulinum A2 str. Kyoto
Subsystem of 536232.3 (emmamglass/PATHGENN), a genome-scale metabolic model of Clostridium botulinum A2 str. Kyoto. It holds 7 reactions and 10 genes.
The model file names no subsystems; reactions are grouped by the subsystem or pathway that their identifiers have in BiGG, VMH, KEGG or MetaCyc, so a group may be only a fragment of its pathway.
The model names genes by KEGG entries, such as bnc:BCN_0612. These are probably homologs, not this organism's own genes.

1. Complex_II, EC 1.3.5.1
   Q + Succinate <=> Fumarate + QH2  (cytosol)
   Genes: bnc:BCN_0612 or caba:SBC2_75270 or bcr:BCAH187_A0764

2. Fumarate Hydratase, EC 4.2.1.2
   L-Malate <=> H2O + Fumarate  (cytosol)
   Genes: cby:CLM_3909 or cby:CLM_3908

3. Pyruvic Carboxylase, EC 6.4.1.1
   ATP + Pyruvate + H2CO3 => ADP + Phosphate + Oxaloacetate + H+  (cytosol)
   Genes: cby:CLM_3746

4. Citrate Synthase, EC 2.3.3.1, 2.3.3.16, 2.3.3.3
   H2O + Acetyl-CoA + Oxaloacetate => CoA + H+ + Citrate  (cytosol)
   Genes: cby:CLM_0496

5. Aconitate Hydratase, EC 4.2.1.3, 4.2.1.4
   Citrate <=> H2O + cis-Aconitate  (cytosol)
   Genes: hyf:DTO96_101282 or cby:CLM_0497

6. Aconitate Hydratase, Cytoplasmic, Putative / Citrate Hydro-Lyase/Aconitase, Putative, EC 4.2.1.3
   cis-Aconitate + H2O <=> Isocitrate  (cytosol)
   Genes: hyf:DTO96_101282 or cby:CLM_0497

7. Isocitrate dehydrogenase (NAD+), EC 1.1.1.286, 1.1.1.41
   NAD + Isocitrate => NADH + CO2 + 2-Oxoglutarate  (cytosol)
   Genes: cby:CLM_0498